Model Exported from COBRA Toolbox (emilpaulitz/PCM): MetaCyc:pyrimidine deoxyribonucleotides de novo biosynthesis II
Organism: an organism or community that the file does not name
5 reactions and 1 gene.

reaction | equation | compartment | EC | gene rule | PMID
ATP:dTDP phosphotransferase | Adenosine 5-triphosphate + H+, proton + dTDP -> Adenosine 5-diphosphate + dTTP | chloroplast | - | ATYo_0_5G61860 | -
ATP:dTDP phosphotransferase (reversible) | Adenosine 5-diphosphate + dTTP -> Adenosine 5-triphosphate + H+, proton + dTDP | chloroplast | - | ATYo_0_5G61860 | -
dUTP nucleotidohydrolase | H2O, water + H+, proton + dUTP -> Diphosphate, Pyrophosphate + dUMP | chloroplast | - | - | -
UTP:formate 2'-oxidoreductase | Formate + Uridine triphosphate + H+, proton -> H2O, water + dUTP + CO2, carbon dioxide | chloroplast | - | - | -
dCTP aminohydrolase | H2O, water + dCTP -> 3 H+, proton + dUTP + Ammonia | chloroplast | - | - | -